Pathway: Biosynthesis of secondary metabolites - Sulfitobacter faviae (part 2 of 2)
KEGG pathway sfav01110
Organism: Sulfitobacter faviae (Prokaryotes > Bacteria > Alphaproteobacteria > Sulfitobacter)
Genes are placed on KEGG's reference pathway by orthology. The organism may not use every step.

Further reactions
* Acetyl-CoA <=> Malonyl-CoA. ATP + Acetyl-CoA + HCO3- <=> ADP + Orthophosphate + Malonyl-CoA (R00742, EC 6.4.1.2). Catalysed by acetyl-CoA carboxylase, biotin carboxylase subunit: accC (PL335_09330); acetyl-CoA carboxylase carboxyl transferase subunit alpha: PL335_14645; acetyl-CoA carboxylase carboxyl transferase subunit beta: accD (PL335_15005); acetyl-CoA carboxylase biotin carboxyl carrier protein: accB (PL335_09325).
* Acetaldehyde <=> Acetate. Acetaldehyde + NAD+ + H2O <=> Acetate + NADH + H+ (R00710, EC 1.2.1.3). Catalysed by aldehyde dehydrogenase (NAD+): PL335_02045, PL335_06570, PL335_16315.
* Acetate <=> Acetyl-CoA. ATP + Acetate + CoA <=> AMP + Diphosphate + Acetyl-CoA (R00235, EC 6.2.1.1). Catalysed by acetyl-CoA synthetase: PL335_05625, acs (PL335_10110).
* Propanoyl-CoA + Acetyl-CoA <=> 2-Methylacetoacetyl-CoA. Propanoyl-CoA + Acetyl-CoA <=> CoA + 2-Methylacetoacetyl-CoA (R00927, EC 2.3.1.16). Catalysed by acetyl-CoA acyltransferase: PL335_13120.
* Malonyl-CoA <=> Dodecanoyl-[acyl-carrier protein]. Malonyl-CoA + Acetyl-CoA <=> Dodecanoyl-[acyl-carrier protein] (R11671). Catalysed by 3-oxoacyl-[acyl-carrier protein] reductase: PL335_05805, fabG (PL335_09215); enoyl-[acyl-carrier protein] reductase I: fabI (PL335_08640), PL335_11160; [acyl-carrier-protein] S-malonyltransferase: fabD.
* L-Aspartate <=> Oxaloacetate. L-Aspartate + 2-Oxoglutarate <=> Oxaloacetate + L-Glutamate (R00355, EC 2.6.1.1). Catalysed by aspartate aminotransferase: PL335_04515; aspartate aminotransferase: PL335_01490.
* Oxaloacetate <=> Phosphoenolpyruvate. ATP + Oxaloacetate <=> ADP + Phosphoenolpyruvate + CO2 (R00341, EC 4.1.1.49). Catalysed by phosphoenolpyruvate carboxykinase (ATP): PL335_14155.
* Pyruvate <=> Phosphoenolpyruvate. ATP + Pyruvate <=> ADP + Phosphoenolpyruvate (R00200, EC 2.7.1.40). Catalysed by pyruvate kinase: pyk (PL335_14605).
* Pyruvate <=> Acetyl-CoA. Pyruvate + CoA + NAD+ <=> Acetyl-CoA + CO2 + NADH + H+ (R00209, EC 1.2.1.104). Catalysed by pyruvate dehydrogenase E1 component subunit alpha: pdhA (PL335_09090); pyruvate dehydrogenase E1 component subunit beta: PL335_09095; pyruvate dehydrogenase E1 component: PL335_15625; dihydrolipoyl dehydrogenase: lpdA; pyruvate dehydrogenase E2 component (dihydrolipoyllysine-residue acetyltransferase): PL335_09100.
* 3,4-Dihydroxy-L-phenylalanine <=> Dopamine. 3,4-Dihydroxy-L-phenylalanine <=> Dopamine + CO2 (R02080, EC 4.1.1.28). Catalysed by aromatic-L-amino-acid/L-tryptophan decarboxylase: PL335_09530.
* Dopamine <=> 3,4-Dihydroxyphenylacetaldehyde. Dopamine + H2O + Oxygen <=> 3,4-Dihydroxyphenylacetaldehyde + Ammonia + Hydrogen peroxide (R04300, EC 1.4.3.21, 1.4.3.4). Catalysed by monoamine oxidase: PL335_12605, PL335_16750; primary-amine oxidase: PL335_11445.
* L-Tyrosine <=> 3-(4-Hydroxyphenyl)pyruvate. L-Tyrosine + 2-Oxoglutarate <=> 3-(4-Hydroxyphenyl)pyruvate + L-Glutamate (R00734, EC 2.6.1.1, 2.6.1.9). Catalysed by aspartate aminotransferase: PL335_04515; aspartate aminotransferase: PL335_01490; histidinol-phosphate aminotransferase: hisC, PL335_10630.
* L-Tyrosine <=> Tyramine. L-Tyrosine <=> Tyramine + CO2 (R00736, EC 4.1.1.28). Catalysed by aromatic-L-amino-acid/L-tryptophan decarboxylase: PL335_09530.
* Dimethylallyl diphosphate <=> tRNA containing 6-isopentenyladenosine. Dimethylallyl diphosphate + tRNA adenine <=> Diphosphate + tRNA containing 6-isopentenyladenosine (R01122, EC 2.5.1.75). Catalysed by tRNA dimethylallyltransferase: miaA (PL335_06710).
* Dimethylallyl diphosphate <=> 1-Hydroxy-2-methyl-2-butenyl 4-diphosphate. Dimethylallyl diphosphate + 2 Oxidized ferredoxin + H2O <=> 1-Hydroxy-2-methyl-2-butenyl 4-diphosphate + 2 Reduced ferredoxin + 2 H+ (R08210, EC 1.17.7.4). Catalysed by 4-hydroxy-3-methylbut-2-en-1-yl diphosphate reductase: ispH.
* 2-Oxoglutarate <=> Succinyl-CoA. 2-Oxoglutarate + CoA + NAD+ <=> Succinyl-CoA + CO2 + NADH + H+ (R08549, EC 1.2.1.105). Catalysed by 2-oxoglutarate dehydrogenase E1 component: PL335_11885; dihydrolipoyl dehydrogenase: lpdA; 2-oxoglutarate dehydrogenase E2 component (dihydrolipoamide succinyltransferase): odhB (PL335_11890).
* L-Glutamate <=> 2-Oxoglutarate. 2 L-Glutamate + NADP+ <=> L-Glutamine + 2-Oxoglutarate + NADPH + H+ (R00114, EC 1.4.1.13). Catalysed by glutamate synthase (NADPH) large chain: gltB (PL335_01055); glutamate synthase (NADPH) small chain: PL335_01050.
* L-Glutamate <=> L-Glutamyl 5-phosphate. ATP + L-Glutamate <=> ADP + L-Glutamyl 5-phosphate (R00239, EC 2.7.2.11). Catalysed by glutamate 5-kinase: proB (PL335_07765).
* L-Glutamate <=> N-Acetyl-L-glutamate. Acetyl-CoA + L-Glutamate <=> CoA + N-Acetyl-L-glutamate (R00259, EC 2.3.1.1). Catalysed by glutamate N-acetyltransferase / amino-acid N-acetyltransferase: argJ (PL335_00130).
* N-Acetyl-L-glutamate <=> N-Acetyl-L-glutamate 5-phosphate. ATP + N-Acetyl-L-glutamate <=> ADP + N-Acetyl-L-glutamate 5-phosphate (R02649, EC 2.7.2.8). Catalysed by acetylglutamate kinase: argB (PL335_02615).
* L-Glutamate + L-Aspartate 4-semialdehyde <=> 2-Oxoglutarate + L-2,4-Diaminobutanoate (R06977, EC 2.6.1.76). Catalysed by diaminobutyrate-2-oxoglutarate transaminase: ectB (PL335_15520).
* Uroporphyrinogen I <=> Coproporphyrinogen I. Uroporphyrinogen I <=> Coproporphyrinogen I + 4 CO2 (R04972, EC 4.1.1.37). Catalysed by uroporphyrinogen decarboxylase: hemE.
* Heme <=> Heme O. Heme + H2O + trans,trans-Farnesyl diphosphate <=> Heme O + Diphosphate (R07411, EC 2.5.1.141). Catalysed by heme o synthase: cyoE (PL335_03960).
* Heme O <=> Heme A. Heme O + H2O + 2 Acceptor <=> Heme A + 2 Reduced acceptor (R07412, EC 1.17.99.9). Catalysed by heme a synthase: PL335_07160.
* 3-Phospho-D-glycerate <=> 3-Phospho-D-glyceroyl phosphate. ATP + 3-Phospho-D-glycerate <=> ADP + 3-Phospho-D-glyceroyl phosphate (R01512, EC 2.7.2.3). Catalysed by phosphoglycerate kinase: PL335_09080.
* 3-Phospho-D-glycerate <=> 3-Phosphonooxypyruvate. 3-Phospho-D-glycerate + NAD+ <=> 3-Phosphonooxypyruvate + NADH + H+ (R01513, EC 1.1.1.95). Catalysed by D-3-phosphoglycerate dehydrogenase / 2-oxoglutarate reductase: serA (PL335_15555).
* L-Serine <=> Pyruvate. L-Serine <=> Pyruvate + Ammonia (R00220, EC 4.3.1.17, 4.3.1.19). Catalysed by L-serine dehydratase: PL335_04990; threonine dehydratase: ilvA (PL335_00275), PL335_02085, PL335_11185, PL335_15650.
* L-Serine <=> O-Phospho-L-serine. O-Phospho-L-serine + H2O <=> L-Serine + Orthophosphate (R00582, EC 3.1.3.3). Catalysed by phosphoserine phosphatase: serB (PL335_15545).
* O-Phospho-L-serine <=> 3-Phosphonooxypyruvate. O-Phospho-L-serine + 2-Oxoglutarate <=> 3-Phosphonooxypyruvate + L-Glutamate (R04173, EC 2.6.1.52). Catalysed by phosphoserine aminotransferase: PL335_15550.
* L-Cystathionine <=> L-Homocysteine. L-Cystathionine + H2O <=> L-Homocysteine + Ammonia + Pyruvate (R01286, EC 4.4.1.13). Catalysed by cysteine-S-conjugate beta-lyase: PL335_14805.
* L-Homocysteine <=> L-Methionine. 5-Methyltetrahydrofolate + L-Homocysteine <=> Tetrahydrofolate + L-Methionine (R00946, EC 2.1.1.13). Catalysed by 5-methyltetrahydrofolate--homocysteine methyltransferase: PL335_07540, bmt (PL335_08160).
* 2-(2'-Methylthio)ethylmalic acid <=> 3-(2'-Methylthio)ethylmalic acid (R08620, EC 4.2.1.170). Catalysed by 3-isopropylmalate/(R)-2-methylmalate dehydratase large subunit: leuC.
* 2-Oxo-5-methylthiopentanoic acid <=> Homomethionine. 2-Oxo-5-methylthiopentanoic acid + L-Amino acid <=> Homomethionine + 2-Oxo acid (R08622, EC 2.6.1.-). Catalysed by branched-chain amino acid aminotransferase: PL335_01170, PL335_11705, PL335_13060.
* D-Glycerate <=> 2-Phospho-D-glycerate. D-Glycerate + ATP <=> 2-Phospho-D-glycerate + ADP (R08572, EC 2.7.1.165). Catalysed by glycerate 2-kinase: PL335_11205.
* 2-Phospho-D-glycerate <=> Phosphoenolpyruvate. 2-Phospho-D-glycerate <=> Phosphoenolpyruvate + H2O (R00658, EC 4.2.1.11). Catalysed by enolase 1/2/3: eno (PL335_08390).
* 2-Phospho-D-glycerate <=> 3-Phospho-D-glycerate (R01518, EC 5.4.2.12). Catalysed by 2,3-bisphosphoglycerate-independent phosphoglycerate mutase: gpmI (PL335_15045).
* Ammonia <=> L-Glutamine. L-Glutamine + H2O <=> L-Glutamate + Ammonia (R00256, EC 3.5.1.2, 6.3.5.5). Catalysed by glutaminase: PL335_05295; carbamoyl-phosphate synthase large subunit: carB; carbamoyl-phosphate synthase small subunit: carA; phosphoribosylformylglycinamidine synthase subunit PurQ / glutaminase: purQ (PL335_08140).
* L-Proline <=> (S)-1-Pyrroline-5-carboxylate. L-Proline + NAD+ <=> (S)-1-Pyrroline-5-carboxylate + NADH + H+ (R01248, EC 1.5.1.2). Catalysed by pyrroline-5-carboxylate reductase: proC (PL335_03400).
* L-Proline <=> (S)-1-Pyrroline-5-carboxylate. L-Proline + NADP+ <=> (S)-1-Pyrroline-5-carboxylate + NADPH + H+ (R01251, EC 1.5.1.2). Catalysed by pyrroline-5-carboxylate reductase: proC.
* L-Proline <=> (S)-1-Pyrroline-5-carboxylate. L-Proline + Quinone <=> (S)-1-Pyrroline-5-carboxylate + Hydroquinone (R01253, EC 1.5.5.2). Catalysed by RHH-type transcriptional regulator, proline utilization regulon repressor / proline dehydrogenase / delta 1-pyrroline-5-carboxylate dehydrogenase: putA (PL335_10580).
* ATP + Glycerol <=> ADP + sn-Glycerol 3-phosphate (R00847, EC 2.7.1.30). Catalysed by glycerol kinase: glpK (PL335_16120), glpK (PL335_16800).
* Links D-Glyceraldehyde and D-Glycerate. D-Glyceraldehyde + NAD+ + H2O <=> D-Glycerate + NADH + H+ (R01752, EC 1.2.1.3). Catalysed by aldehyde dehydrogenase (NAD+): PL335_02045, PL335_06570, PL335_16315.
* CDP-diacylglycerol <=> Phosphatidylserine. CDP-diacylglycerol + L-Serine <=> CMP + Phosphatidylserine (R01800, EC 2.7.8.8). Catalysed by CDP-diacylglycerol---serine O-phosphatidyltransferase: pssA (PL335_11125).
* Phosphatidylserine <=> Phosphatidylethanolamine. Phosphatidylserine <=> Phosphatidylethanolamine + CO2 (R02055, EC 4.1.1.65). Catalysed by phosphatidylserine decarboxylase: PL335_11120.
* Phosphatidate <=> CDP-diacylglycerol. CTP + Phosphatidate <=> Diphosphate + CDP-diacylglycerol (R01799, EC 2.7.7.41). Catalysed by phosphatidate cytidylyltransferase: PL335_06730.
* CDP-diacylglycerol <=> Phosphatidylcholine. CDP-diacylglycerol + Choline <=> CMP + Phosphatidylcholine (R05794, EC 2.7.8.24). Catalysed by phosphatidylcholine synthase: PL335_10870.
* Phosphatidate <=> 1-Acyl-sn-glycerol 3-phosphate. Phosphatidate + CoA <=> 1-Acyl-sn-glycerol 3-phosphate + Acyl-CoA (R02241, EC 2.3.1.51). Catalysed by 1-acyl-sn-glycerol-3-phosphate acyltransferase: PL335_11920.
* Phosphatidylethanolamine <=> Phosphatidyl-N-methylethanolamine. S-Adenosyl-L-methionine + Phosphatidylethanolamine <=> S-Adenosyl-L-homocysteine + Phosphatidyl-N-methylethanolamine (R02056, EC 2.1.1.17). Catalysed by phosphatidylethanolamine/phosphatidyl-N-methylethanolamine N-methyltransferase: PL335_11130.
* Phosphatidyl-N-methylethanolamine <=> Phosphatidyl-N-dimethylethanolamine. S-Adenosyl-L-methionine + Phosphatidyl-N-methylethanolamine <=> S-Adenosyl-L-homocysteine + Phosphatidyl-N-dimethylethanolamine (R03424, EC 2.1.1.71). Catalysed by phosphatidylethanolamine/phosphatidyl-N-methylethanolamine N-methyltransferase: PL335_11130.
* Phosphatidyl-N-dimethylethanolamine <=> Phosphatidylcholine. S-Adenosyl-L-methionine + Phosphatidyl-N-dimethylethanolamine <=> S-Adenosyl-L-homocysteine + Phosphatidylcholine (R01320, EC 2.1.1.71). Catalysed by phosphatidylethanolamine/phosphatidyl-N-methylethanolamine N-methyltransferase: PL335_11130.
* ADP <=> ATP. ATP + NDP <=> ADP + Nucleoside triphosphate (R00331, EC 2.7.4.6). Catalysed by nucleoside-diphosphate kinase: ndk (PL335_08235).
* L-Glutamate 5-semialdehyde <=> L-Glutamyl 5-phosphate. L-Glutamate 5-semialdehyde + Orthophosphate + NADP+ <=> L-Glutamyl 5-phosphate + NADPH + H+ (R03313, EC 1.2.1.41). Catalysed by glutamate-5-semialdehyde dehydrogenase: PL335_07770.
* N-Acetyl-L-glutamate 5-semialdehyde <=> N-Acetyl-L-glutamate 5-phosphate. N-Acetyl-L-glutamate 5-semialdehyde + Orthophosphate + NADP+ <=> N-Acetyl-L-glutamate 5-phosphate + NADPH + H+ (R03443, EC 1.2.1.38). Catalysed by N-acetyl-gamma-glutamyl-phosphate reductase: argC (PL335_08760).
* L-Ornithine <=> Putrescine. L-Ornithine <=> Putrescine + CO2 (R00670, EC 4.1.1.17). Catalysed by ornithine decarboxylase: PL335_10610, PL335_14470.
* N-Methylputrescine <=> 1-Methylpyrrolinium. N-Methylputrescine + Oxygen + H+ <=> 1-Methylpyrrolinium + Hydrogen peroxide + Ammonia (R04027, EC 1.4.3.21). Catalysed by primary-amine oxidase: PL335_11445.
* L-Ornithine <=> L-Proline. L-Ornithine <=> L-Proline + Ammonia (R00671, EC 4.3.1.12). Catalysed by ornithine cyclodeaminase: PL335_06160.
* sn-Glycerol 3-phosphate <=> Glycerone phosphate. sn-Glycerol 3-phosphate + NAD+ <=> Glycerone phosphate + NADH + H+ (R00842, EC 1.1.1.94). Catalysed by glycerol-3-phosphate dehydrogenase (NAD(P)+): PL335_00525.
* sn-Glycerol 3-phosphate <=> Glycerone phosphate. sn-Glycerol 3-phosphate + NADP+ <=> Glycerone phosphate + NADPH + H+ (R00844, EC 1.1.1.94). Catalysed by glycerol-3-phosphate dehydrogenase (NAD(P)+): PL335_00525.
* sn-Glycerol 3-phosphate <=> Glycerone phosphate. sn-Glycerol 3-phosphate + FAD <=> Glycerone phosphate + FADH2 (R00848, EC 1.1.5.3). Catalysed by glycerol-3-phosphate dehydrogenase: glpD (PL335_16155).
* sn-Glycerol 3-phosphate <=> 1-Acyl-sn-glycerol 3-phosphate. sn-Glycerol 3-phosphate + Acyl-CoA <=> 1-Acyl-sn-glycerol 3-phosphate + CoA (R00851, EC 2.3.1.15). Catalysed by glycerol-3-phosphate O-acyltransferase: PL335_11780.
* sn-Glycerol 3-phosphate <=> 1-Acyl-sn-glycerol 3-phosphate. Acyl phosphate + sn-Glycerol 3-phosphate <=> 1-Acyl-sn-glycerol 3-phosphate + Orthophosphate (R12241, EC 2.3.1.275). Catalysed by acyl phosphate:glycerol-3-phosphate acyltransferase: plsY (PL335_02965).
* D-Ribulose 5-phosphate <=> D-Xylulose 5-phosphate (R01529, EC 5.1.3.1). Catalysed by ribulose-phosphate 3-epimerase: rpe (PL335_13090).
* 2-Polyprenyl-6-methoxyphenol <=> 2-Polyprenyl-6-methoxy-1,4-benzoquinone. 2-Polyprenyl-6-methoxyphenol + Oxygen <=> 2-Polyprenyl-6-methoxy-1,4-benzoquinone + H2O (R08773, EC 1.14.13.-). Catalysed by 2-octaprenyl-6-methoxyphenol hydroxylase: PL335_01875, PL335_05185.
* 2-Polyprenyl-6-methoxy-1,4-benzoquinone <=> 2-Polyprenyl-3-methyl-6-methoxy-1,4-benzoquinone. 2-Polyprenyl-6-methoxy-1,4-benzoquinone + S-Adenosyl-L-methionine <=> 2-Polyprenyl-3-methyl-6-methoxy-1,4-benzoquinone + S-Adenosyl-L-homocysteine (R08774). Catalysed by demethylmenaquinone methyltransferase / 2-methoxy-6-polyprenyl-1,4-benzoquinol methylase: ubiE.
* D-Fructose 1,6-bisphosphate <=> Glycerone phosphate + D-Glyceraldehyde 3-phosphate (R01068, EC 4.1.2.13). Catalysed by fructose-bisphosphate aldolase, class I: PL335_08095.
* D-Glyceraldehyde 3-phosphate <=> Glycerone phosphate (R01015, EC 5.3.1.1). Catalysed by triosephosphate isomerase (TIM): tpiA (PL335_05915).
* D-Glyceraldehyde 3-phosphate <=> 3-Phospho-D-glyceroyl phosphate. D-Glyceraldehyde 3-phosphate + Orthophosphate + NAD+ <=> 3-Phospho-D-glyceroyl phosphate + NADH + H+ (R01061, EC 1.2.1.12). Catalysed by glyceraldehyde 3-phosphate dehydrogenase (phosphorylating): gap (PL335_08960), gap (PL335_11985), PL335_16935.
* D-Glyceraldehyde 3-phosphate + D-Fructose 6-phosphate <=> D-Erythrose 4-phosphate + D-Xylulose 5-phosphate. D-Fructose 6-phosphate + D-Glyceraldehyde 3-phosphate <=> D-Erythrose 4-phosphate + D-Xylulose 5-phosphate (R01067, EC 2.2.1.1). Catalysed by transketolase: tkt (PL335_08950), PL335_11495, PL335_11500.
* D-Glyceraldehyde 3-phosphate + Sedoheptulose 7-phosphate <=> D-Xylulose 5-phosphate + D-Ribose 5-phosphate. Sedoheptulose 7-phosphate + D-Glyceraldehyde 3-phosphate <=> D-Ribose 5-phosphate + D-Xylulose 5-phosphate (R01641, EC 2.2.1.1). Catalysed by transketolase: tkt, PL335_11495, PL335_11500.
* D-Ribose 5-phosphate <=> 5-Phospho-alpha-D-ribose 1-diphosphate. ATP + D-Ribose 5-phosphate <=> AMP + 5-Phospho-alpha-D-ribose 1-diphosphate (R01049, EC 2.7.6.1). Catalysed by ribose-phosphate pyrophosphokinase: PL335_03220.
* D-Ribose 5-phosphate <=> D-Ribulose 5-phosphate (R01056, EC 5.3.1.6). Catalysed by ribose 5-phosphate isomerase A: rpiA (PL335_04995); ribose 5-phosphate isomerase B: rpiB (PL335_08930).
* D-Glyceraldehyde 3-phosphate + Sedoheptulose 7-phosphate <=> D-Erythrose 4-phosphate + D-Fructose 6-phosphate. Sedoheptulose 7-phosphate + D-Glyceraldehyde 3-phosphate <=> D-Erythrose 4-phosphate + D-Fructose 6-phosphate (R08575, EC 2.2.1.2). Catalysed by transaldolase: fsa (PL335_03725).
* D-Fructose 6-phosphate <=> D-Fructose 1,6-bisphosphate. D-Fructose 1,6-bisphosphate + H2O <=> D-Fructose 6-phosphate + Orthophosphate (R00762, EC 3.1.3.11). Catalysed by fructose-1,6-bisphosphatase II / sedoheptulose-1,7-bisphosphatase: glpX (PL335_04965).
* 2-Oxoadipate <=> Glutaryl-CoA. 2-Oxoadipate + CoA + NAD+ <=> Glutaryl-CoA + CO2 + NADH + H+ (R01933, EC 1.2.1.-). Catalysed by dihydrolipoyl dehydrogenase: lpdA; 2-oxoglutarate dehydrogenase E2 component (dihydrolipoamide succinyltransferase): odhB.
* Glutaryl-CoA <=> Crotonoyl-CoA. Glutaryl-CoA + Electron-transferring flavoprotein <=> Crotonoyl-CoA + Reduced electron-transferring flavoprotein + CO2 (R02488, EC 1.3.8.6). Catalysed by glutaryl-CoA dehydrogenase: PL335_03645.
* N6-(L-1,3-Dicarboxypropyl)-L-lysine <=> L-Lysine. N6-(L-1,3-Dicarboxypropyl)-L-lysine + NAD+ + H2O <=> L-Lysine + 2-Oxoglutarate + NADH + H+ (R00715, EC 1.5.1.7). Catalysed by saccharopine dehydrogenase (NAD+, L-lysine forming): PL335_02115.
* Indole <=> L-Tryptophan. L-Serine + Indole <=> L-Tryptophan + H2O (R00674, EC 4.2.1.20). Catalysed by tryptophan synthase alpha chain: trpA; tryptophan synthase beta chain: trpB.
* L-Arginine <=> Urea + L-Ornithine. L-Arginine + H2O <=> L-Ornithine + Urea (R00551, EC 3.5.3.1). Catalysed by arginase: rocF (PL335_06165).
* Agmatine <=> Putrescine. Agmatine + H2O <=> Putrescine + Urea (R01157, EC 3.5.3.11). Catalysed by agmatinase: speB (PL335_08330).
* Propanoyl-CoA <=> (S)-Methylmalonyl-CoA. ATP + Propanoyl-CoA + HCO3- <=> ADP + Orthophosphate + (S)-Methylmalonyl-CoA (R01859, EC 6.4.1.3). Catalysed by propionyl-CoA carboxylase alpha subunit: PL335_04400; propionyl-CoA carboxylase beta subunit: PL335_04370.
* Prephenate <=> 3-(4-Hydroxyphenyl)pyruvate. Prephenate + NAD+ <=> 3-(4-Hydroxyphenyl)pyruvate + CO2 + NADH + H+ (R01728, EC 1.3.1.12). Catalysed by cyclohexadieny/prephenate dehydrogenase: PL335_03140.
* Isocitrate <=> Oxalosuccinate. Isocitrate + NADP+ <=> Oxalosuccinate + NADPH + H+ (R01899, EC 1.1.1.42). Catalysed by isocitrate dehydrogenase: PL335_00030, PL335_07460.
* Oxalosuccinate <=> 2-Oxoglutarate. Oxalosuccinate <=> 2-Oxoglutarate + CO2 (R00268, EC 1.1.1.42). Catalysed by isocitrate dehydrogenase: PL335_00030, PL335_07460.
* (S)-Malate <=> Fumarate. (S)-Malate <=> Fumarate + H2O (R01082, EC 4.2.1.2). Catalysed by fumarate hydratase, class II: fumC (PL335_08075).
* D-Glucose 1-phosphate <=> alpha-D-Glucose 6-phosphate (R00959, EC 5.4.2.2). Catalysed by phosphomannomutase / phosphoglucomutase: PL335_11015.
* alpha-D-Glucose 6-phosphate <=> beta-D-Glucose 6-phosphate (R02739, EC 5.3.1.9). Catalysed by glucose-6-phosphate isomerase: pgi (PL335_07200).
* beta-D-Glucose 6-phosphate <=> D-Glucono-1,5-lactone 6-phosphate. beta-D-Glucose 6-phosphate + NADP+ <=> D-Glucono-1,5-lactone 6-phosphate + NADPH + H+ (R02736, EC 1.1.1.363, 1.1.1.49). Catalysed by glucose-6-phosphate 1-dehydrogenase: zwf (PL335_07190), zwf (PL335_13330).
* D-Glucono-1,5-lactone 6-phosphate <=> 6-Phospho-D-gluconate. D-Glucono-1,5-lactone 6-phosphate + H2O <=> 6-Phospho-D-gluconate (R02035, EC 3.1.1.31). Catalysed by 6-phosphogluconolactonase: pgl (PL335_07195).
* 6-Phospho-D-gluconate <=> D-Ribulose 5-phosphate. 6-Phospho-D-gluconate + NADP+ <=> D-Ribulose 5-phosphate + CO2 + NADPH + H+ (R01528, EC 1.1.1.44). Catalysed by 6-phosphogluconate dehydrogenase: gndA (PL335_10935).
* 6-Phospho-D-gluconate <=> D-Ribulose 5-phosphate. 6-Phospho-D-gluconate + NAD+ <=> D-Ribulose 5-phosphate + CO2 + NADH + H+ (R10221, EC 1.1.1.343). Catalysed by 6-phosphogluconate dehydrogenase: gndA.
* beta-D-Glucose 6-phosphate <=> D-Glucono-1,5-lactone 6-phosphate. beta-D-Glucose 6-phosphate + NAD+ <=> D-Glucono-1,5-lactone 6-phosphate + NADH + H+ (R10907, EC 1.1.1.363). Catalysed by glucose-6-phosphate 1-dehydrogenase: zwf.
* alpha-D-Glucose 6-phosphate <=> beta-D-Fructose 6-phosphate (R02740, EC 5.3.1.9). Catalysed by glucose-6-phosphate isomerase: pgi.
* alpha-D-Glucose 6-phosphate <=> D-Fructose 6-phosphate (R13199, EC 5.3.1.9). Catalysed by glucose-6-phosphate isomerase: pgi.
* D-Glucose 1-phosphate <=> D-Glucose 6-phosphate (R08639, EC 5.4.2.2). Catalysed by phosphomannomutase / phosphoglucomutase: PL335_11015.
* D-Glucose 6-phosphate <=> D-Glucose. ATP + D-Glucose <=> ADP + D-Glucose 6-phosphate (R00299, EC 2.7.1.2). Catalysed by glucokinase: PL335_11210.
* D-Glucose 6-phosphate <=> D-Fructose 6-phosphate (R00771, EC 5.3.1.9). Catalysed by glucose-6-phosphate isomerase: pgi.
* 1D-myo-Inositol 3-phosphate <=> myo-Inositol. 1D-myo-Inositol 3-phosphate + H2O <=> myo-Inositol + Orthophosphate (R01187, EC 3.1.3.25). Catalysed by myo-inositol-1(or 4)-monophosphatase: PL335_01770, PL335_10320.
* L-Homoserine <=> O-Succinyl-L-homoserine. Succinyl-CoA + L-Homoserine <=> CoA + O-Succinyl-L-homoserine (R01777, EC 2.3.1.46). Catalysed by homoserine O-succinyltransferase/O-acetyltransferase: metA (PL335_06890).
* O-Succinyl-L-homoserine <=> Succinate + L-Cystathionine. O-Succinyl-L-homoserine + L-Cysteine <=> L-Cystathionine + Succinate (R03260, EC 2.5.1.48). Catalysed by cystathionine gamma-synthase: PL335_09855.
* Succinate <=> Succinyl-CoA. ATP + Succinate + CoA <=> ADP + Orthophosphate + Succinyl-CoA (R00405, EC 6.2.1.5). Catalysed by succinyl-CoA synthetase alpha subunit: sucD (PL335_11880); succinyl-CoA synthetase beta subunit: sucC (PL335_11865).
* Succinate <=> Fumarate. Quinone + Succinate <=> Hydroquinone + Fumarate (R02164, EC 1.3.5.1). Catalysed by succinate dehydrogenase flavoprotein subunit: sdhA (PL335_11815); succinate dehydrogenase iron-sulfur subunit: PL335_11805; succinate dehydrogenase cytochrome b subunit: sdhC (PL335_11825); succinate dehydrogenase membrane anchor subunit: sdhD (PL335_11820).
* L-Threonine <=> Glycine. L-Threonine <=> Glycine + Acetaldehyde (R00751, EC 4.1.2.48). Catalysed by threonine aldolase: PL335_03235.
* L-Threonine <=> 2-Oxobutanoate. L-Threonine <=> 2-Oxobutanoate + Ammonia (R00996, EC 4.3.1.19). Catalysed by threonine dehydratase: ilvA, PL335_02085, PL335_11185, PL335_15650.
* Penicillin <=> 6-Aminopenicillanate. Penicillin + H2O <=> Carboxylate + 6-Aminopenicillanate (R02170, EC 3.5.1.11). Catalysed by penicillin G amidase: PL335_07065, PL335_17335.
* Fe-coproporphyrin III <=> Coproporphyrin III. Fe-coproporphyrin III + 2 H+ <=> Coproporphyrin III + Fe2+ (R11329, EC 4.99.1.9). Catalysed by protoporphyrin/coproporphyrin ferrochelatase: hemH.
* Aminofructose 6-phosphate <=> Iminoerythrose 4-phosphate. Aminofructose 6-phosphate + D-Ribose 5-phosphate <=> Iminoerythrose 4-phosphate + Sedoheptulose 7-phosphate (R06590, EC 2.2.1.1). Catalysed by transketolase: tkt, PL335_11495, PL335_11500.
* Cadaverine <=> 5-Aminopentanal. Cadaverine + H2O + Oxygen <=> 5-Aminopentanal + Ammonia + Hydrogen peroxide (R06740, EC 1.4.3.21). Catalysed by primary-amine oxidase: PL335_11445.
* AMP <=> ADP. ATP + AMP <=> 2 ADP (R00127, EC 2.7.4.3). Catalysed by adenylate kinase: PL335_02535.
* IMP <=> 1-(5'-Phosphoribosyl)-5-formamido-4-imidazolecarboxamide. IMP + H2O <=> 1-(5'-Phosphoribosyl)-5-formamido-4-imidazolecarboxamide (R01127, EC 3.5.4.10). Catalysed by phosphoribosylaminoimidazolecarboxamide formyltransferase / IMP cyclohydrolase: purH (PL335_02020).
* IMP <=> Xanthosine 5'-phosphate. IMP + NAD+ + H2O <=> Xanthosine 5'-phosphate + NADH + H+ (R01130, EC 1.1.1.205). Catalysed by IMP dehydrogenase: guaB (PL335_07230).
* Xanthosine 5'-phosphate <=> Xanthine. Xanthosine 5'-phosphate + Diphosphate <=> Xanthine + 5-Phospho-alpha-D-ribose 1-diphosphate (R02142, EC 2.4.2.22, 2.4.2.8). Catalysed by hypoxanthine phosphoribosyltransferase: hpt (PL335_06975); xanthine phosphoribosyltransferase: gpt (PL335_08645).
* Xanthosine 5'-phosphate <=> Xanthosine. Xanthosine 5'-phosphate + H2O <=> Xanthosine + Orthophosphate (R02719, EC 3.1.3.5). Catalysed by 5'/3'-nucleotidase: surE (PL335_05865); 5'-nucleotidase / UDP-sugar diphosphatase: PL335_03625.
* Xanthosine <=> Xanthine. Xanthosine + Orthophosphate <=> Xanthine + alpha-D-Ribose 1-phosphate (R02297, EC 2.4.2.1). Catalysed by purine-nucleoside phosphorylase: deoD (PL335_11795).
* L-Asparagine <=> L-Aspartate. L-Asparagine + H2O <=> L-Aspartate + Ammonia (R00485, EC 3.5.1.1). Catalysed by L-asparaginase / beta-aspartyl-peptidase: PL335_16540.
* Sulfate <=> Adenylyl sulfate. ATP + Sulfate <=> Diphosphate + Adenylyl sulfate (R00529, EC 2.7.7.4). Catalysed by sulfate adenylyltransferase: PL335_03350.
* N-Acetylornithine <=> L-Ornithine. N-Acetylornithine + H2O <=> Acetate + L-Ornithine (R00669, EC 3.5.1.16). Catalysed by acetylornithine deacetylase: argE (PL335_05535), PL335_12485, argE (PL335_17010).
* Ethanol <=> Acetaldehyde. Ethanol + NAD+ <=> Acetaldehyde + NADH + H+ (R00754, EC 1.1.1.1). Catalysed by S-(hydroxymethyl)glutathione dehydrogenase / alcohol dehydrogenase: PL335_10670, PL335_11200.
* 5-Phosphoribosylamine <=> 5-Phospho-alpha-D-ribose 1-diphosphate. 5-Phosphoribosylamine + Diphosphate + L-Glutamate <=> L-Glutamine + 5-Phospho-alpha-D-ribose 1-diphosphate + H2O (R01072, EC 2.4.2.14). Catalysed by amidophosphoribosyltransferase: purF (PL335_08870).
* L-Leucine <=> 4-Methyl-2-oxopentanoate. L-Leucine + 2-Oxoglutarate <=> 4-Methyl-2-oxopentanoate + L-Glutamate (R01090, EC 2.6.1.42). Catalysed by branched-chain amino acid aminotransferase: PL335_01170, PL335_11705, PL335_13060.
* Butanoyl-CoA <=> Crotonoyl-CoA. Butanoyl-CoA + FAD <=> FADH2 + Crotonoyl-CoA (R01175, EC 1.3.8.7). Catalysed by acyl-CoA dehydrogenase: PL335_10740.
* beta-D-Glucose <=> beta-D-Glucose 6-phosphate. ATP + beta-D-Glucose <=> ADP + beta-D-Glucose 6-phosphate (R01600, EC 2.7.1.2). Catalysed by glucokinase: PL335_11210.
* Apo-[acyl-carrier protein] <=> Acyl-carrier protein. CoA + Apo-[acyl-carrier protein] <=> Adenosine 3',5'-bisphosphate + Acyl-carrier protein (R01625, EC 2.7.8.7). Catalysed by holo-[acyl-carrier protein] synthase: acpS (PL335_14725).
* alpha-D-Glucose <=> alpha-D-Glucose 6-phosphate. ATP + alpha-D-Glucose <=> ADP + alpha-D-Glucose 6-phosphate (R01786, EC 2.7.1.2). Catalysed by glucokinase: PL335_11210.
* (S)-3-Hydroxybutanoyl-CoA <=> Acetoacetyl-CoA. (S)-3-Hydroxybutanoyl-CoA + NAD+ <=> Acetoacetyl-CoA + NADH + H+ (R01975, EC 1.1.1.35). Catalysed by 3-hydroxyacyl-CoA dehydrogenase / enoyl-CoA hydratase / 3-hydroxybutyryl-CoA epimerase: PL335_03545.
* N-Acetylornithine <=> N-Acetyl-L-glutamate 5-semialdehyde. N-Acetylornithine + 2-Oxoglutarate <=> N-Acetyl-L-glutamate 5-semialdehyde + L-Glutamate (R02283, EC 2.6.1.11). Catalysed by acetylornithine/N-succinyldiaminopimelate aminotransferase: PL335_10960.
* (S)-3-Hydroxybutanoyl-CoA <=> Crotonoyl-CoA. (S)-3-Hydroxybutanoyl-CoA <=> Crotonoyl-CoA + H2O (R03026, EC 4.2.1.150, 4.2.1.17). Catalysed by short-chain-enoyl-CoA hydratase: PL335_15600; 3-hydroxyacyl-CoA dehydrogenase / enoyl-CoA hydratase / 3-hydroxybutyryl-CoA epimerase: PL335_03545.
* (S)-2-Methylbutanoyl-CoA <=> 2-Methylbut-2-enoyl-CoA. (S)-2-Methylbutanoyl-CoA + Acceptor <=> 2-Methylbut-2-enoyl-CoA + Reduced acceptor (R03172, EC 1.3.8.7). Catalysed by acyl-CoA dehydrogenase: PL335_10740.
* 5-Phosphoribosylamine <=> 5'-Phosphoribosylglycinamide. ATP + 5-Phosphoribosylamine + Glycine <=> ADP + Orthophosphate + 5'-Phosphoribosylglycinamide (R04144, EC 6.3.4.13). Catalysed by phosphoribosylamine---glycine ligase: purD (PL335_05040).
* 5'-Phosphoribosylglycinamide <=> 5'-Phosphoribosyl-N-formylglycinamide. 10-Formyltetrahydrofolate + 5'-Phosphoribosylglycinamide <=> Tetrahydrofolate + 5'-Phosphoribosyl-N-formylglycinamide (R04325, EC 2.1.2.2). Catalysed by phosphoribosylglycinamide formyltransferase 1: purN (PL335_08195).
* 5'-Phosphoribosyl-N-formylglycinamide <=> 2-(Formamido)-N1-(5'-phosphoribosyl)acetamidine. ATP + 5'-Phosphoribosyl-N-formylglycinamide + L-Glutamine + H2O <=> ADP + Orthophosphate + 2-(Formamido)-N1-(5'-phosphoribosyl)acetamidine + L-Glutamate (R04463, EC 6.3.5.3). Catalysed by phosphoribosylformylglycinamidine synthase subunit PurS: purS (PL335_08145); phosphoribosylformylglycinamidine synthase subunit PurQ / glutaminase: purQ; phosphoribosylformylglycinamidine synthase subunit PurL: purL (PL335_08785).
* 2-(Formamido)-N1-(5'-phosphoribosyl)acetamidine <=> Aminoimidazole ribotide. ATP + 2-(Formamido)-N1-(5'-phosphoribosyl)acetamidine <=> ADP + Orthophosphate + Aminoimidazole ribotide (R04208, EC 6.3.3.1). Catalysed by phosphoribosylformylglycinamidine cyclo-ligase: purM (PL335_08200).
* Aminoimidazole ribotide <=> 5-Carboxyamino-1-(5-phospho-D-ribosyl)imidazole. ATP + Aminoimidazole ribotide + HCO3- <=> ADP + Orthophosphate + 5-Carboxyamino-1-(5-phospho-D-ribosyl)imidazole (R07404, EC 6.3.4.18). Catalysed by 5-(carboxyamino)imidazole ribonucleotide synthase: PL335_03320.
* 5-Carboxyamino-1-(5-phospho-D-ribosyl)imidazole <=> 1-(5-Phospho-D-ribosyl)-5-amino-4-imidazolecarboxylate (R07405, EC 5.4.99.18). Catalysed by 5-(carboxyamino)imidazole ribonucleotide mutase: purE (PL335_03325).
* 1-(5-Phospho-D-ribosyl)-5-amino-4-imidazolecarboxylate <=> 1-(5'-Phosphoribosyl)-5-amino-4-(N-succinocarboxamide)-imidazole. ATP + 1-(5-Phospho-D-ribosyl)-5-amino-4-imidazolecarboxylate + L-Aspartate <=> ADP + Orthophosphate + 1-(5'-Phosphoribosyl)-5-amino-4-(N-succinocarboxamide)-imidazole (R04591, EC 6.3.2.6). Catalysed by phosphoribosylaminoimidazole-succinocarboxamide synthase: PL335_08150.
* 1-(5'-Phosphoribosyl)-5-amino-4-(N-succinocarboxamide)-imidazole <=> 1-(5'-Phosphoribosyl)-5-amino-4-imidazolecarboxamide. 1-(5'-Phosphoribosyl)-5-amino-4-(N-succinocarboxamide)-imidazole <=> Fumarate + 1-(5'-Phosphoribosyl)-5-amino-4-imidazolecarboxamide (R04559, EC 4.3.2.2). Catalysed by adenylosuccinate lyase: purB (PL335_09865).
* 1-(5'-Phosphoribosyl)-5-amino-4-imidazolecarboxamide <=> 1-(5'-Phosphoribosyl)-5-formamido-4-imidazolecarboxamide. 10-Formyltetrahydrofolate + 1-(5'-Phosphoribosyl)-5-amino-4-imidazolecarboxamide <=> Tetrahydrofolate + 1-(5'-Phosphoribosyl)-5-formamido-4-imidazolecarboxamide (R04560, EC 2.1.2.3). Catalysed by phosphoribosylaminoimidazolecarboxamide formyltransferase / IMP cyclohydrolase: purH.
* (2S,3S)-3-Hydroxy-2-methylbutanoyl-CoA <=> 2-Methylacetoacetyl-CoA. (2S,3S)-3-Hydroxy-2-methylbutanoyl-CoA + NAD+ <=> 2-Methylacetoacetyl-CoA + NADH + H+ (R04203, EC 1.1.1.35). Catalysed by 3-hydroxyacyl-CoA dehydrogenase / enoyl-CoA hydratase / 3-hydroxybutyryl-CoA epimerase: PL335_03545.
* (2S,3S)-3-Hydroxy-2-methylbutanoyl-CoA <=> 2-Methylbut-2-enoyl-CoA. (2S,3S)-3-Hydroxy-2-methylbutanoyl-CoA <=> 2-Methylbut-2-enoyl-CoA + H2O (R04204, EC 4.2.1.17). Catalysed by 3-hydroxyacyl-CoA dehydrogenase / enoyl-CoA hydratase / 3-hydroxybutyryl-CoA epimerase: PL335_03545.
* 2-Octaprenyl-6-methoxy-1,4-benzoquinone <=> 2-Octaprenyl-3-methyl-6-methoxy-1,4-benzoquinone. 2-Octaprenyl-6-methoxy-1,4-benzoquinone + S-Adenosyl-L-methionine <=> 2-Octaprenyl-3-methyl-6-methoxy-1,4-benzoquinone + S-Adenosyl-L-homocysteine (R04990). Catalysed by demethylmenaquinone methyltransferase / 2-methoxy-6-polyprenyl-1,4-benzoquinol methylase: ubiE.
* 2-Octaprenyl-3-methyl-5-hydroxy-6-methoxy-1,4-benzoquinone <=> Ubiquinone-8. 2-Octaprenyl-3-methyl-5-hydroxy-6-methoxy-1,4-benzoquinone + S-Adenosyl-L-methionine <=> Ubiquinone-8 + S-Adenosyl-L-homocysteine (R05614, EC 2.1.1.64). Catalysed by 2-polyprenyl-6-hydroxyphenyl methylase / 3-demethylubiquinone-9 3-methyltransferase: ubiG.
* UDP-glucose <=> D-Glucose 1-phosphate. UTP + D-Glucose 1-phosphate <=> Diphosphate + UDP-glucose (R00289, EC 2.7.7.9). Catalysed by UTP--glucose-1-phosphate uridylyltransferase: galU (PL335_00060).
* D-Fructose <=> D-Fructose 6-phosphate. ATP + D-Fructose <=> ADP + D-Fructose 6-phosphate (R00760, EC 2.7.1.4). Catalysed by fructokinase: PL335_13335.
* UDP-glucose <=> Sucrose 6'-phosphate. UDP-glucose + D-Fructose 6-phosphate <=> UDP + Sucrose 6'-phosphate (R00766, EC 2.4.1.14). Catalysed by sucrose-phosphate synthase: PL335_10905.
* UDP-glucose <=> alpha,alpha'-Trehalose 6-phosphate. UDP-glucose + alpha-D-Glucose 6-phosphate <=> UDP + alpha,alpha'-Trehalose 6-phosphate (R02737, EC 2.4.1.15). Catalysed by trehalose 6-phosphate synthase: PL335_16165.
* alpha,alpha'-Trehalose 6-phosphate <=> alpha,alpha-Trehalose. alpha,alpha'-Trehalose 6-phosphate + H2O <=> alpha,alpha-Trehalose + Orthophosphate (R02778, EC 3.1.3.12). Catalysed by trehalose 6-phosphate phosphatase: otsB (PL335_16180).
* (S)-3-Methyl-2-oxopentanoic acid + Enzyme N6-(lipoyl)lysine <=> [Dihydrolipoyllysine-residue (2-methylpropanoyl)transferase] S-(2-methylbutanoyl)dihydrolipoyllysine + CO2 (R04225, EC 1.2.4.4). Catalysed by 2-oxoisovalerate dehydrogenase E1 component: PL335_03650.
* Enzyme N6-(dihydrolipoyl)lysine + NAD+ <=> Enzyme N6-(lipoyl)lysine + NADH + H+ (R07618, EC 1.8.1.4). Catalysed by dihydrolipoyl dehydrogenase: lpdA.

Other genes on the map
* ppdK (PL335_05130): pyruvate, phosphate dikinase [K01006; EC 2.7.9.1]
* plsX (PL335_08455): phosphate acyltransferase PlsX [K03621; EC 2.3.1.274]

Modules complete in this genome
* Valine/isoleucine biosynthesis, pyruvate => valine / 2-oxobutanoate => isoleucine (M00019)
* Cysteine biosynthesis, serine => cysteine (M00021)
* Shikimate pathway, phosphoenolpyruvate + erythrose-4P => chorismate (M00022)
* Tryptophan biosynthesis, chorismate => tryptophan (M00023)
* C10-C20 isoprenoid biosynthesis, bacteria (M00364)
* C5 isoprenoid biosynthesis, non-mevalonate pathway (M00096)
* Leucine biosynthesis, 2-oxoisovalerate => 2-oxoisocaproate (M00432)
* dTDP-L-Rha biosynthesis, Glc-1P => dTDP-L-Rha (M00793)

Related pathways
* Glycolysis / Gluconeogenesis; Citrate cycle (TCA cycle); Pentose phosphate pathway; Ascorbate and aldarate metabolism; Ubiquinone and other terpenoid-quinone biosynthesis; Arginine biosynthesis; Purine metabolism; Alanine, aspartate and glutamate metabolism; Glycine, serine and threonine metabolism; Monobactam biosynthesis; Cysteine and methionine metabolism; Valine, leucine and isoleucine degradation; Valine, leucine and isoleucine biosynthesis; Lysine biosynthesis; Carbapenem biosynthesis; Histidine metabolism; Tryptophan metabolism; Phenylalanine, tyrosine and tryptophan biosynthesis; Novobiocin biosynthesis; Phosphonate and phosphinate metabolism; Cyanoamino acid metabolism; Starch and sucrose metabolism; Streptomycin biosynthesis; Polyketide sugar unit biosynthesis; Acarbose and validamycin biosynthesis; Glycerophospholipid metabolism; Glyoxylate and dicarboxylate metabolism; Butanoate metabolism; Riboflavin metabolism; Pantothenate and CoA biosynthesis; Porphyrin metabolism; Terpenoid backbone biosynthesis; Biosynthesis of various plant secondary metabolites
